One subsystem of AGORA2 Klebsiella pneumoniae UHKPC04, a genome-scale metabolic model of Klebsiella pneumoniae UHKPC04, version 2.01: 30 reactions and 31 genes.
Reactions are grouped by the subsystem they have in other AGORA2 strains.

1. 3-deoxy-D-manno-octulosonic-acid 8-phosphate synthease, reversible, EC 2.5.1.55
   D-Arabinose 5-phosphate + H2O + Phosphoenolpyruvate <=> 3-Deoxy-D-manno-octulosonate 8-phosphate + phosphate  (cytoplasm)
   Genes: HK33_RS23005

2. 3-deoxy-manno-octulosonate-8-phosphatase, EC 3.1.3.45
   H2O + 3-Deoxy-D-manno-octulosonate 8-phosphate => 3-Deoxy-D-manno-2-octulosonate + phosphate  (cytoplasm)
   Genes: WP_002918405.1 or HK33_RS25435

3. 3-deoxy-manno-octulosonate cytidylyltransferase, EC 2.7.7.38
   CTP + 3-Deoxy-D-manno-2-octulosonate => CMP-3-deoxy-D-manno-octulosonate + Diphosphate  (cytoplasm)
   Genes: WP_002898180.1 or HK33_RS05200 or HK33_RS20310 or WP_002889318.1

4. 3-deoxy-D-manno-octulosonic acid transferase, EC 2.4.99.13
   CMP-3-deoxy-D-manno-octulosonate + KDO-lipid IV(A) <=> CMP + H+ + KDO(2)-lipid IV(A)  (cytoplasm)

5. Endotoxin Synthesis (lauroyl transferase), EC 2.3.1.-
   Dodecanoyl-ACP (n-C12:0ACP) + KDO(2)-lipid IV(A) => acyl carrier protein + KDO(2)-lipid IV(A) with laurate  (cytoplasm)
   Genes: HK33_RS21055 or HK33_RS06545 or HK33_RS18860 or HK33_RS20580 or WP_002892400.1 or WP_004150825.1

6. Endotoxin Synthesis (myristoyl transferase), EC 2.3.1.-
   KDO(2)-lipid IV(A) with laurate + Myristoyl-ACP (n-C14:0ACP) => acyl carrier protein + KDO(2)-lipid (A)  (cytoplasm)
   Genes: WP_002911442.1

7. heptosyltransferase I (LPS core synthesis), EC 2.4.1.-
   ADP-L-glycero-D-manno-heptose + KDO(2)-lipid (A) => ADP + H+ + heptosyl-kdo2-lipidA  (cytoplasm)
   Genes: HK33_RS10210

8. heptosyltransferase II (LPS core synthesis), EC 2.4.1.-
   ADP-L-glycero-D-manno-heptose + heptosyl-kdo2-lipidA => ADP + H+ + heptosyl-heptosyl-kdo2-lipidA  (cytoplasm)
   Genes: HK33_RS10205

9. LPS heptose kinase I (LPS core synthesis), EC 2.7.1.166
   ATP + heptosyl-heptosyl-kdo2-lipidA => ADP + H+ + phospho-heptosyl-heptosyl-kdo2-lipidA  (cytoplasm)

10. heptosyltransferase III (LPS core synthesis), EC 2.4.1.-
   ADP-L-glycero-D-manno-heptose + phospho-heptosyl-heptosyl-kdo2-lipidA => ADP + H+ + heptosyl-phospho-heptosyl-heptosyl-kdo2-lipidA  (cytoplasm)
   Genes: HK33_RS10235

11. LPS heptose kinase II (LPS core synthesis), EC 2.7.1.167
   ATP + heptosyl-phospho-heptosyl-heptosyl-kdo2-lipidA => ADP + H+ + phospho-heptosyl-phospho-heptosyl-heptosyl-kdo2-lipidA  (cytoplasm)

12. 3-deoxy-D-manno-octulosonic acid transferase III (LPS core biosynthesis), EC 2.4.99.12
   CMP-3-deoxy-D-manno-octulosonate + phospho-heptosyl-phospho-heptosyl-heptosyl-kdo2-lipidA => CMP + H+ + kdo-phospho-heptosyl-phospho-heptosyl-heptosyl-kdo2-lipidA  (cytoplasm)
   Genes: HK33_RS10215

13. rhamnosyltransferase I (LPS core biosynthesis), EC 2.4.1.-
   dTDP-L-rhamnose + kdo-phospho-heptosyl-phospho-heptosyl-heptosyl-kdo2-lipidA => dTDP + H+ + inner core oligosaccharide lipid A (E coli)  (cytoplasm)

14. glucosyltransferase I (LPS core synthesis), EC 2.4.1.-
   inner core oligosaccharide lipid A (E coli) + UDPglucose => glucosyl-inner core oligosaccharide lipid A + H+ + UDP  (cytoplasm)
   Genes: HK33_RS10240

15. galactosyltransferase I (LPS core synthesis), EC 2.4.1.-
   glucosyl-inner core oligosaccharide lipid A + UDPglucose => galactosyl-glucosyl-inner core oligosaccharide lipid A + H+ + UDP  (cytoplasm)

16. glucosyltransferase II (LPS core synthesis), EC 2.4.1.-
   galactosyl-glucosyl-inner core oligosaccharide lipid A + UDPglucose => glucosyl-galactosyl-glucosyl-inner core oligosaccharide lipid A + H+ + UDP  (cytoplasm)

17. glucosyltransferase III (LPS core synthesis), EC 2.4.1.-
   glucosyl-galactosyl-glucosyl-inner core oligosaccharide lipid A + UDPglucose => glucosyl-glucosyl-galactosyl-glucosyl-inner core oligosaccharide lipid A + H+ + UDP  (cytoplasm)

18. heptosyltransferase IV (LPS core synthesis), EC 2.4.1.56
   ADP-L-glycero-D-manno-heptose + glucosyl-glucosyl-galactosyl-glucosyl-inner core oligosaccharide lipid A => ADP + core oligosaccharide lipid A + H+  (cytoplasm)

19. 3-deoxy-D-manno-octulosonic acid transferase, EC 2.4.99.12
   CMP-3-deoxy-D-manno-octulosonate + 2,3,23-Tetrakis(beta-hydroxymyristoyl)-D-glucosaminyl-1,6-beta-D-glucosamine 1,4-bisphosphate => CMP + H+ + KDO-lipid IV(A)  (cytoplasm)

20. sedoheptulose 7-phosphate isomerase (reversible), EC 5.3.1.-
   Sedoheptulose 7-phosphate <=> D-Glycero-D-manno-heptose 7-phosphate  (cytoplasm)

21. D-glycero-D-manno-heptose 7-phosphate kinase, EC 2.7.1.167, 2.7.7.70
   ATP + D-Glycero-D-manno-heptose 7-phosphate => ADP + D-Glycero-D-manno-heptose 1,7-bisphosphate + H+  (cytoplasm)

22. D-glycero-D-manno-heptose 1,7-bisphosphate phosphatase, EC 3.1.3.82, 3.1.3.83
   D-Glycero-D-manno-heptose 1,7-bisphosphate + H2O => D-Glycero-D-manno-heptose 1-phosphate + phosphate  (cytoplasm)
   Genes: HK33_RS04990 or WP_002911505.1

23. D-glycero-D-manno-hepose 1-phosphate adenyltransferase, EC 2.7.1.167, 2.7.7.70
   ATP + D-Glycero-D-manno-heptose 1-phosphate + H+ => ADP-D-glycero-D-manno-heptose + Diphosphate  (cytoplasm)

24. ADP-D-glycero-D-manno-heptose epimerase, EC 5.1.3.20
   ADP-D-glycero-D-manno-heptose => ADP-L-glycero-D-manno-heptose  (cytoplasm)
   Genes: HK33_RS10200

25. dTDP-4-dehydrorhamnose reductase, reversible, EC 1.1.1.133
   dTDP-4-dehydro-6-deoxy-L-mannose(2-) + H+ + NADPH <=> dTDP-L-rhamnose + NADP+  (cytoplasm)

26. UDP-3-O-acetylglucosamine deacetylase, EC 3.5.1.108
   H2O + UDP-3-O-(3-hydroxytetradecanoyl)-N-acetylglucosamine => Acetate + UDP-3-O-(3-hydroxytetradecanoyl)-D-glucosamine  (cytoplasm)
   Genes: HK33_RS0127920 or WP_002888632.1

27. UDP-3-O-(3-hydroxymyristoyl)glucosamine acyltransferase, EC 2.3.1.191
   (R)-3-Hydroxytetradecanoyl-[acyl-carrier protein] + UDP-3-O-(3-hydroxytetradecanoyl)-D-glucosamine => acyl carrier protein + H+ + UDP-2,3-bis(3-hydroxytetradecanoyl)glucosamine  (cytoplasm)
   Genes: HK33_RS20330

28. Lipid A disaccaride synthase, EC 2.4.1.182
   2,3-Bis(3-hydroxytetradecanoyl)-beta-D-glucosaminyl 1-phosphate + UDP-2,3-bis(3-hydroxytetradecanoyl)glucosamine => H+ + Lipid A Disaccharide + UDP  (cytoplasm)
   Genes: WP_002889374.1 or HK33_RS20345

29. Tetraacyldisaccharide 4kinase, EC 2.7.1.130
   ATP + Lipid A Disaccharide => ADP + H+ + 2,3,23-Tetrakis(beta-hydroxymyristoyl)-D-glucosaminyl-1,6-beta-D-glucosamine 1,4-bisphosphate  (cytoplasm)
   Genes: WP_002898174.1 or HK33_RS05215

30. UDP-sugar hydrolase, EC 3.6.1.45
   H2O + UDP-2,3-bis(3-hydroxytetradecanoyl)glucosamine => 2 H+ + 2,3-Bis(3-hydroxytetradecanoyl)-beta-D-glucosaminyl 1-phosphate + UMP  (cytoplasm)
   Genes: WP_004151320.1 or HK33_RS24180

Genes: HK33_RS10200, HK33_RS21055, HK33_RS06545, HK33_RS18860, HK33_RS20580, WP_002892400.1, WP_004150825.1, WP_002911442.1, HK33_RS10240, HK33_RS04990, WP_002911505.1, HK33_RS10210, HK33_RS10205, HK33_RS10235, WP_002898180.1, HK33_RS05200, HK33_RS20310, WP_002889318.1, WP_002918405.1, HK33_RS25435, HK33_RS23005, WP_002889374.1, HK33_RS20345, HK33_RS10215, WP_002898174.1, HK33_RS05215, HK33_RS20330, HK33_RS0127920, WP_002888632.1, WP_004151320.1, HK33_RS24180

Subsystem: Lipopolysaccharide biosynthesis